One subsystem of AGORA2 Salmonella enterica subsp enterica serovar Hadar str 2012K 0272, a genome-scale metabolic model of Salmonella enterica subsp enterica serovar Hadar str 2012K 0272, version 2.01: 9 reactions and 16 genes.

1. 2-Dehydro-3-deoxy-L-arabinonate hydro-lyase, EC 4.2.1.43
   2-Dehydro-3-deoxy-L-pentonate → 2,5-Dioxopentanoate + Water  (cytosol)
   Genes: WP_000048160.1 or L092_RS0107710

2. L-ascorbate 6-phosphate lactonase, EC 3.1.1.-
   L-ascorbate-6-phosphate + Water → 3-keto-L-gulonate-6-phosphate + proton  (cytosol)
   Genes: L092_RS0104745

3. galactarate dehydratase, EC 4.2.1.42
   D-Galactarate → 5-Dehydro-4-deoxy-D-glucarate + Water  (cytosol)
   Genes: (WP_000739136.1 or L092_RS0119310) or (L092_RS0107770 or WP_000822143.1 or L092_RS0108410 or WP_000697841.1)

4. 5-Dehydro-4-deoxy-D-glucarate hydro-lyase (decarboxylating), irreversible
   5-Dehydro-4-deoxy-D-glucarate + proton → 2,5-Dioxopentanoate + Carbon dioxide + Water  (cytosol)
   Genes: WP_000565902.1

5. 5-dehydro-4-deoxyglucarate aldolase, EC 4.1.2.20
   5-Dehydro-4-deoxy-D-glucarate → 2-Hydroxy-3-oxopropanoate + Pyruvate  (cytosol)
   Genes: L092_RS0119305

6. 2-dehydro-3-deoxyglucarate aldolase (EC 4.1.2.20)
   2-Hydroxy-3-oxopropanoate + Pyruvate ⇌ 2-Dehydro-3-deoxy-D-glucarate  (cytosol)
   Genes: L092_RS0119305

7. glucarate dehydratase, EC 4.2.1.40
   D-glucarate(2-) → 5-Dehydro-4-deoxy-D-glucarate + Water  (cytosol)
   Genes: (WP_000107113.1 or L092_RS0102415 or WP_071526805.1) or WP_000282953.1

8. D-glucarate hydro-lyase, EC 4.2.1.40
   D-glucarate(2-) → 2-Dehydro-3-deoxy-D-glucarate + Water  (cytosol)
   Genes: (WP_071526805.1 or L092_RS0102415 or WP_000107113.1) or WP_000282953.1

9. L-Gulono-1,4-lactone lactonohydrolase
   L-gulono-1,4-lactone + Water ⇌ L-gulonate + proton  (cytosol)
   Genes: WP_000560527.1

Genes: WP_000048160.1, L092_RS0107710, L092_RS0119305, L092_RS0104745, WP_000565902.1, WP_000739136.1, L092_RS0119310, L092_RS0107770, WP_000822143.1, L092_RS0108410, WP_000697841.1, WP_000107113.1, L092_RS0102415, WP_071526805.1, WP_000282953.1, WP_000560527.1

Subsystem: Ascorbate and aldarate metabolism